# Sulfur cycle - Paenalkalicoccus suaedae
KEGG pathway psua01320
Organism: Paenalkalicoccus suaedae (Prokaryotes > Bacteria > Bacilli > Paenalkalicoccus)
Genes are placed on KEGG's reference pathway by orthology. The organism may not use every step.
Class: Pathway map

[Reactions]
* Hydrogen sulfide => L-Cysteine. O-Acetyl-L-serine + Hydrogen sulfide <=> L-Cysteine + Acetate (R00897, EC 2.5.1.47). Catalysed by cysteine synthase: cysK (FLK61_22910), cysK (FLK61_36225).

[Other genes on the map]
* FLK61_27270: DoxX family membrane protein [K16937; EC 1.8.5.2]

[Modules complete in this genome]
* Cysteine biosynthesis, serine => cysteine (M00021)
